glutamine synthesis in Arabidopsis thaliana
Subsystem of Arnold2014_fum2_Cntl_Loopless_Cyclic (HAHerrmann/FluxSamplingCol0Fum2), a genome-scale metabolic model of Arabidopsis thaliana. It holds 3 reactions and 7 genes.

1. Gln synthetase, EC 6.3.1.2
   Glutamate + Ammonia + Adenosine triphosphate -> Orthophosphate + H+, proton + Glutamine + Adenosine diphosphate  (cytosol)
   Genes: 8*(GSR 1 or GLN1.3 or GLN1;4 or GSR2)

2. Gln synthetase, EC 6.3.1.2
   Ammonia + Adenosine triphosphate + Glutamate -> Glutamine + H+, proton + Adenosine diphosphate + Orthophosphate  (chloroplast)
   Genes: 8*(GLN1.3 or GLN1;5 or GS2)

3. Gln synthetase, EC 6.3.1.2
   Adenosine triphosphate + Glutamate + Ammonia -> Glutamine + Adenosine diphosphate + H+, proton + Orthophosphate  (mitochondrion)
   Genes: 8*(GS2) Closed in the default model.

Genes: 8*, GSR 1, GLN1.3, GLN1;4, GSR2, GLN1;5, GS2